Pathway: Phagosome - Halobacterium sp. GSL-19
KEGG pathway hags04145
Organism: Halobacterium sp. GSL-19 (Prokaryotes > Archaea > Methanobacteriota > Halobacterium)
Projected from a reference pathway through KEGG orthologs, so not all of it need apply to this organism.
Class: Cellular Processes > Transport and catabolism

Phagocytosis is the process of taking in relatively large particles by a cell, and is a central mechanism in the tissue remodeling, inflammation, and defense against infectious agents. A phagosome is formed when the specific receptors on the phagocyte surface recognize ligands on the particle surface. After formation, nascent phagosomes progressively acquire digestive characteristics. This maturation of phagosomes involves regulated interaction with the other membrane organelles, including recycling endosomes, late endosomes and lysosomes. The fusion of phagosomes and lysosomes releases toxic products that kill most bacteria and degrade them into fragments. However, some bacteria have strategies to escape the bactericidal mechanisms associated with phagocytosis and survive within host phagocytes.

Genes
* JT689_02880: protein translocase SEC61 complex subunit gamma [K07342]
* JT689_00615: alkaline phosphatase [K01077; EC 3.1.3.1]
